FNEB6-bin-2 (celawson87/reverseEcology): Purine metabolism
Organism: an organism or community that the file does not name
42 reactions and 35 genes.
The model file names no subsystems; reactions are grouped by the subsystem or pathway that their identifiers have in BiGG, VMH, KEGG or MetaCyc, so a group may be only a fragment of its pathway.

- ATP + AMP + H+ ⇌ 2 ADP in the cytosol. ATP:AMP phosphotransferase (EC 2.7.4.3), encoded by FNEB6-bin-2_CDS_2629.
- H+ + 5'-Phosphoribosyl-4-carboxy-5-aminoimidazole → CO2 + AIR in the cytosol. 1-(5-Phospho-D-ribosyl)-5-amino-4-imidazolecarboxylate carboxy-lyase (EC 4.1.1.21), encoded by (FNEB6-bin-2_CDS_2701 and FNEB6-bin-2_CDS_2702) or FNEB6-bin-2_CDS_2701 or FNEB6-bin-2_CDS_2702.
- ATP + 5'-Phosphoribosylformylglycinamidine ⇌ ADP + Phosphate + H+ + AIR in the cytosol. 2 Formamido N1 5 phosphoribosylacetamidine cyclo ligase ADP forming (EC 6.3.3.1), encoded by FNEB6-bin-2_CDS_2320 or FNEB6-bin-2_CDS_2320.
- H2O + Adenosine ⇌ D-Ribose + Adenine in the cytosol. Adenosine ribohydrolase (EC 3.2.2.1, 3.2.2.7, 3.2.2.8), encoded by FNEB6-bin-2_CDS_2738.
- Phosphate + Adenosine ⇌ Adenine + Ribose 1-phosphate in the cytosol. Adenosine phosphate alpha D ribosyltransferase (EC 2.4.2.1), encoded by FNEB6-bin-2_CDS_2694.
- Phosphate + Deoxyadenosine ⇌ Adenine + deoxyribose-1-phosphate in the cytosol. Deoxyadenosine:orthophosphate ribosyltransferase (EC 2.4.2.1), encoded by FNEB6-bin-2_CDS_2694.
- Phosphate + Deoxyguanosine ⇌ Guanine + deoxyribose-1-phosphate in the cytosol. Deoxyguanosine:orthophosphate ribosyltransferase (EC 2.4.2.1, 2.4.2.4), encoded by FNEB6-bin-2_CDS_2694.
- Phosphate + Guanosine ⇌ Guanine + Ribose 1-phosphate in the cytosol. guanosine phosphate alpha D ribosyltransferase (EC 2.4.2.1, 2.4.2.15), encoded by FNEB6-bin-2_CDS_2694.
- PRPP + Guanine → PPi + H+ + GMP in the cytosol. GMP diphosphate 5 phospho alpha D ribosyltransferase (EC 2.4.2.22, 2.4.2.7, 2.4.2.8), encoded by FNEB6-bin-2_CDS_2098 or FNEB6-bin-2_CDS_2797.
- ATP + H+ + GMP ⇌ ADP + GDP in the cytosol. ATP GMP phosphotransferase (EC 2.7.4.8), encoded by FNEB6-bin-2_CDS_3293 or FNEB6-bin-2_CDS_3293.
- H2O + H+ + Guanine → NH3 + XAN in the cytosol. Guanine aminohydrolase (EC 3.5.4.3), encoded by FNEB6-bin-2_CDS_2688.
- PRPP + XAN → PPi + H+ + XMP in the cytosol. XMP:pyrophosphate phosphoribosyltransferase (EC 2.4.2.22, 2.4.2.8), encoded by FNEB6-bin-2_CDS_2098 or FNEB6-bin-2_CDS_2797.
- H2O + ATP + L-Glutamine + XMP → PPi + AMP + L-Glutamate + 3 H+ + GMP in the cytosol. Xanthosine-5'-phosphate:L-glutamine amido-ligase (AMP-forming) (EC 6.3.5.2), encoded by FNEB6-bin-2_CDS_2664.
- H2O + NAD + IMP ⇌ NADH + H+ + XMP in the cytosol. IMP:NAD+ oxidoreductase (EC 1.1.1.205), encoded by FNEB6-bin-2_CDS_2777 or FNEB6-bin-2_CDS_2662 or FNEB6-bin-2_CDS_2113.
- Phosphate + Xanthosine ⇌ XAN + Ribose 1-phosphate in the cytosol. Xanthosine:orthophosphate ribosyltransferase (EC 2.4.2.-, 2.4.2.1), encoded by FNEB6-bin-2_CDS_2694.
- Phosphate + Inosine ⇌ HYXN + Ribose 1-phosphate in the cytosol. inosine phosphate alpha D ribosyltransferase (EC 2.4.2.1, 2.4.2.15), encoded by FNEB6-bin-2_CDS_2694.
- PRPP + HYXN → PPi + H+ + IMP in the cytosol. IMP diphosphate phospho D ribosyltransferase (EC 2.4.2.8), encoded by FNEB6-bin-2_CDS_2098.
- GTP + L-Aspartate + IMP → Phosphate + GDP + 2 H+ + Adenylosuccinate in the cytosol. IMP:L-aspartate ligase (GDP-forming) (EC 6.3.4.4), encoded by FNEB6-bin-2_CDS_2311.
- Adenylosuccinate ⇌ AMP + Fumarate in the cytosol. N6 1 2 dicarboxyethylAMP AMP lyase fumarate forming (EC 4.3.2.2), encoded by FNEB6-bin-2_CDS_2313 or FNEB6-bin-2_CDS_2313.
- SAICAR ⇌ H+ + Fumarate + AICAR in the cytosol. 1 5 Phosphoribosyl 5 amino 4 N succinocarboxamide imidazole AMP lyase (EC 4.3.2.2), encoded by FNEB6-bin-2_CDS_2313 or FNEB6-bin-2_CDS_2313.
- 10-Formyltetrahydrofolate + AICAR ⇌ Tetrahydrofolate + FAICAR in the cytosol. 10 Formyltetrahydrofolate 5 phosphoribosyl 5 amino 4 imidazolecarboxamide formyltransferase (EC 2.1.2.3), encoded by FNEB6-bin-2_CDS_2672 and FNEB6-bin-2_CDS_2672.
- 10-Formyltetrahydrofolate + GAR ⇌ H+ + Tetrahydrofolate + N-Formyl-GAR in the cytosol. 10 Formyltetrahydrofolate 5 phosphoribosylglycinamide formyltransferase (EC 2.1.2.2), encoded by FNEB6-bin-2_CDS_2671 or FNEB6-bin-2_CDS_2671.
- H2O + ATP + L-Glutamine + N-Formyl-GAR → ADP + Phosphate + L-Glutamate + H+ + 5'-Phosphoribosylformylglycinamidine in the cytosol. 5 Phosphoribosylformylglycinamide L glutamine amido ligase ADP forming (EC 6.3.5.3), encoded by FNEB6-bin-2_CDS_2315 and FNEB6-bin-2_CDS_2317 and FNEB6-bin-2_CDS_2316.
- H2O + IMP ⇌ FAICAR in the cytosol. IMP 1,2-hydrolase (decyclizing) (EC 2.1.2.3, 3.5.4.10), encoded by FNEB6-bin-2_CDS_2672 and FNEB6-bin-2_CDS_2672.
- Phosphate + Deoxyinosine ⇌ HYXN + deoxyribose-1-phosphate in the cytosol. Deoxyinosine:orthophosphate ribosyltransferase (EC 2.4.2.1, 2.4.2.4), encoded by FNEB6-bin-2_CDS_2694.
- H2O + L-Glutamine + PRPP → PPi + L-Glutamate + H+ + 5-Phosphoribosylamine in the cytosol. 5 phosphoribosylamine diphosphate phospho alpha D ribosyltransferase glutamate amidating (EC 2.4.2.14), encoded by FNEB6-bin-2_CDS_2319 or FNEB6-bin-2_CDS_3352.
- ATP + Glycine + 5-Phosphoribosylamine → ADP + Phosphate + H+ + GAR in the cytosol. 5-Phospho-D-ribosylamine:glycine ligase (ADP-forming) (EC 6.3.4.13), encoded by FNEB6-bin-2_CDS_2312.
- ATP + GDP ⇌ ADP + GTP in the cytosol. ATP GDP phosphotransferase (EC 2.7.4.6), encoded by FNEB6-bin-2_CDS_2935.
- ATP + H+ + dGMP ⇌ ADP + dGDP in the cytosol. ATP:(d)GMP phosphotransferase (EC 2.7.4.12, 2.7.4.8), encoded by FNEB6-bin-2_CDS_3293 or FNEB6-bin-2_CDS_3293.
- ATP + dGDP ⇌ ADP + dGTP in the cytosol. ATP dGDP phosphotransferase (EC 2.7.4.6), encoded by FNEB6-bin-2_CDS_2935.
- H2O + dGTP ⇌ Deoxyguanosine + Triphosphate in the cytosol. dGTP triphosphohydrolase (EC 3.1.5.1), encoded by FNEB6-bin-2_CDS_3556.
- ATP + L-Aspartate + 5'-Phosphoribosyl-4-carboxy-5-aminoimidazole → ADP + Phosphate + H+ + SAICAR in the cytosol. 1 5 Phosphoribosyl 5 amino 4 carboxyimidazole L aspartate ligase ADP forming (EC 6.3.2.6), encoded by FNEB6-bin-2_CDS_2314 or FNEB6-bin-2_CDS_2320.
- ATP + IDP ⇌ ADP + ITP in the cytosol. ATP IDP phosphotransferase (EC 2.7.4.6), encoded by FNEB6-bin-2_CDS_2935.
- ATP + Sulfate ⇌ PPi + APS in the cytosol. ATP:sulfate adenylyltransferase (EC 2.7.7.4), encoded by FNEB6-bin-2_CDS_2325 or FNEB6-bin-2_CDS_2326.
- ATP + GTP ⇌ AMP + 2 H+ + Guanosine 5'-triphosphate,3'-diphosphate in the cytosol. ATP GTP 3 diphosphotransferase (EC 2.7.6.5), encoded by FNEB6-bin-2_CDS_3320 or FNEB6-bin-2_CDS_2291.
- ATP → PPi + H+ + cAMP in the cytosol. ATP diphosphate lyase cyclizing 3 5 cyclic AMP forming (EC 4.6.1.1), encoded by FNEB6-bin-2_CDS_3250 or FNEB6-bin-2_CDS_3250.
- ATP + H+ + dAMP ⇌ ADP + dADP in the cytosol. ATP dAMP phosphotransferase (EC 2.7.4.11, 2.7.4.3), encoded by FNEB6-bin-2_CDS_2629.
- ATP + dADP ⇌ ADP + dATP in the cytosol. ATP dADP phosphotransferase (EC 2.7.4.6), encoded by FNEB6-bin-2_CDS_2935.
- ATP + Adenosine ⇌ ADP + AMP + H+ in the cytosol. ATP:adenosine 5'-phosphotransferase (EC 2.7.1.20, 2.7.1.74), encoded by FNEB6-bin-2_CDS_3365 or FNEB6-bin-2_CDS_3189.
- H2O + 5-Hydroxyisourate → H+ + 5-Hydroxy-2-oxo-4-ureido-2,5-dihydro-1H-imidazole-5-carboxylate in the cytosol. 5-Hydroxyisourate amidohydrolase (EC 3.5.2.17), encoded by FNEB6-bin-2_CDS_3299.
- H2O + H+ + Deoxyadenosine → NH3 + Deoxyinosine in the cytosol. Deoxyadenosine aminohydrolase (EC 3.5.4.4), encoded by FNEB6-bin-2_CDS_2688.
- H2O + H+ + Adenosine → NH3 + Inosine in the cytosol. Adenosine aminohydrolase (EC 3.5.4.4), encoded by FNEB6-bin-2_CDS_2688.

Genes: FNEB6-bin-2_CDS_2098, FNEB6-bin-2_CDS_2694, FNEB6-bin-2_CDS_2313, FNEB6-bin-2_CDS_2629, FNEB6-bin-2_CDS_2701, FNEB6-bin-2_CDS_2702, FNEB6-bin-2_CDS_2664, FNEB6-bin-2_CDS_2738, FNEB6-bin-2_CDS_2319, FNEB6-bin-2_CDS_3352, FNEB6-bin-2_CDS_2935, FNEB6-bin-2_CDS_2311, FNEB6-bin-2_CDS_3556, FNEB6-bin-2_CDS_3293, FNEB6-bin-2_CDS_2797, FNEB6-bin-2_CDS_2314, FNEB6-bin-2_CDS_2320, FNEB6-bin-2_CDS_2672, FNEB6-bin-2_CDS_2312, FNEB6-bin-2_CDS_2325, FNEB6-bin-2_CDS_2326, FNEB6-bin-2_CDS_3320, FNEB6-bin-2_CDS_2291, FNEB6-bin-2_CDS_3250, FNEB6-bin-2_CDS_2777, FNEB6-bin-2_CDS_2662, FNEB6-bin-2_CDS_2113, FNEB6-bin-2_CDS_2315, FNEB6-bin-2_CDS_2317, FNEB6-bin-2_CDS_2316, FNEB6-bin-2_CDS_3365, FNEB6-bin-2_CDS_3189, FNEB6-bin-2_CDS_3299, FNEB6-bin-2_CDS_2688, FNEB6-bin-2_CDS_2671